Organism: Escherichia coli O55:H7 str. CB9615
Category: Metabolite Pathway / Metabolic
Propagated by homology from SMP0000845

Summary
D-allose can be used as source of carbon for E.coli. D-allose is imported into E.coli by D-allose ABC transporter without phosphorylation. Allose-6-phosphate isomerase and allulose-6-phosphate 3-epimerase catalyze the remaining reactions resulting in D-allulose 6 phosphate and Beta-D-fructofuranose 6-phosphate respectively. Once Beta D fructofuranose 6-phosphate is synthesized, it can be used in the glycolysis and pyruvatedehydrogenase pathway.

References
PMID 8265357, PMID 9278503, PMID 16738553, PMID 8576032, PMID 7610040

Pathway: D-Allulose Degradation (SMP0354526, PW360324)